all_models_refined (auz107/DS_Lab): Coenzyme A and pantothenate biosynthesis
Organism: Aspergillus oryzae
15 reactions and 11 genes.

1. 3-methyl-2-oxobutanoate hydroxymethyltransferase
   5,10-methylenetetrahydrofolate_C20H23N7O6 + (R)-3-methyl-2-oxobutanoate_C5H8O3 => 2-dehydropantoate_C6H10O4 + tetrahydrofolate_C19H23N7O6
   Genes: AO090005000300

2. 2-dehydropantoate 2-reductase
   2-dehydropantoate_C6H10O4 + NADPH_C21H30N7O17P3 => (R)-pantoate_C6H12O4 + NADP(+)_C21H28N7O17P3
   Genes: AO090009000600

3. Pantoate--beta-alanine ligase
   ATP_C10H16N5O13P3 + beta-alanine_C3H7NO2 + (R)-pantoate_C6H12O4 => AMP_C10H14N5O7P + (R)-pantothenate_C9H17NO5 + diphosphate_H4O7P2
   Genes: AO090026000745

4. Pantothenate kinase
   ATP_C10H16N5O13P3 + (R)-pantothenate_C9H17NO5 => (R)-4'-phosphopantothenate_C9H18NO8P + ADP_C10H15N5O10P2
   Genes: AO090020000205

5. Phosphopantothenate-cysteine ligase
   (R)-4'-phosphopantothenate_C9H18NO8P + CTP_C9H16N3O14P3 + L-cysteine_C3H7NO2S => N-((R)-4'-phosphopantothenoyl)-L-cysteine_C12H23N2O8PS + CMP_C9H14N3O8P + diphosphate_H4O7P2
   Genes: AO090020000202

6. Phosphopantothenate-cysteine ligase
   N-((R)-4'-phosphopantothenoyl)-L-cysteine_C12H23N2O8PS => pantetheine 4'-phosphate_C11H23N2O7PS + CO2_CO2
   Genes: AO090020000202

7. Pantetheine-phosphate adenylyltransferase
   pantetheine 4'-phosphate_C11H23N2O7PS + ATP_C10H16N5O13P3 => dephospho-CoA_C21H35N7O13P2S + diphosphate_H4O7P2

8. Dephospho-CoA kinase
   ATP_C10H16N5O13P3 + dephospho-CoA_C21H35N7O13P2S => ADP_C10H15N5O10P2 + coenzyme A_C21H36N7O16P3S
   Genes: AO090003001319

9. 4-phosphopantetheinyl transferase
   coenzyme A_C21H36N7O16P3S => adenosine 3',5'-bisphosphate_C10H15N5O10P2 + acyl-carrier protein_HSR
   Genes: AO090206000106

10. 2-dehydropantoate 2-reductase
   2-dehydropantoate_C6H10O4 + NADPH_C21H30N7O17P3 => (R)-pantoate_C6H12O4 + NADP(+)_C21H28N7O17P3
   Genes: AO090020000112

11. 2-dehydropantoate 2-reductase
   2-dehydropantoate_C6H10O4 + NADPH_C21H30N7O17P3 => (R)-pantoate_C6H12O4 + NADP(+)_C21H28N7O17P3
   Genes: AO090012000235

12. 3-methyl-2-oxobutanoate hydroxymethyltransferase
   5,10-methylenetetrahydrofolate_C20H23N7O6 + (R)-3-methyl-2-oxobutanoate_C5H8O3 => 2-dehydropantoate_C6H10O4 + tetrahydrofolate_C19H23N7O6
   Genes: AO090001000594

13. Ketol-acid reductoisomerase
   2-dehydropantoate_C6H10O4 + NADPH_C21H30N7O17P3 => NADP(+)_C21H28N7O17P3 + (R)-pantoate_C6H12O4
   Genes: AO090701000557

14. Aspartate 1-decarboxylase
   L-aspartate_C4H7NO4 => beta-alanine_C3H7NO2 + CO2_CO2

15. 4-phosphopantetheinyl transferase
   coenzyme A_C21H36N7O16P3S => acyl-carrier protein_HSR + adenosine 3',5'-bisphosphate_C10H15N5O10P2
   Genes: AO090206000106